Metabolic pathways - Luidia clathrata (European starfish) (part 4 of 11)
KEGG pathway arun01100
Organism: Luidia clathrata (European starfish) (Eukaryotes > Animals > other Deuterostomes > Echinoderms)
Derived from the reference map by orthology, which does not show that the pathway is active here.

[Lipoic acid biosynthesis, animals and bacteria, octanoyl-ACP => dihydrolipoyl-H => dihydrolipoyl-E2 (module M00883, complete in this genome)]
2. [Glycine cleavage system H]-N6-octanoyl-L-lysine <=> Dihydrolipoylprotein. [Glycine cleavage system H]-N6-octanoyl-L-lysine + [Fe-S] cluster scaffold protein carrying a [4Fe-4S]2+ cluster + 2 S-Adenosyl-L-methionine + 2 Reduced [2Fe-2S] ferredoxin + 8 H+ <=> Dihydrolipoylprotein + [Fe-S] cluster scaffold protein + 2 Hydrogen sulfide + 4 Fe2+ + 2 L-Methionine + 2 5'-Deoxyadenosine + 2 Oxidized [2Fe-2S] ferredoxin (R12424, EC 2.8.1.8). Catalysed by lipoyl synthase: 117305523.
3. Dihydrolipoylprotein <=> Enzyme N6-(dihydrolipoyl)lysine. Dihydrolipoylprotein + Lipoyl-carrier protein E2 <=> Glycine cleavage system H + Enzyme N6-(dihydrolipoyl)lysine (R12432, EC 2.3.1.204). Catalysed by lipoyltransferase 1: 117305292.

[Betaine metabolism, animals, betaine => glycine (module M00974, complete in this genome)]
1. Betaine <=> N,N-Dimethylglycine. Betaine + L-Homocysteine <=> N,N-Dimethylglycine + L-Methionine (R02821, EC 2.1.1.5). Catalysed by betaine-homocysteine S-methyltransferase: 117291614, 117291624, 117295761, 117296186, 117296591, 117296670, 117297075, 117300418.
2. N,N-Dimethylglycine <=> Sarcosine. N,N-Dimethylglycine + Tetrahydrofolate + Electron-transferring flavoprotein <=> Sarcosine + 5,10-Methylenetetrahydrofolate + Reduced electron-transferring flavoprotein (R01565, EC 1.5.8.4). Catalysed by dimethylglycine dehydrogenase: 117296182.
3. Sarcosine <=> Glycine. Sarcosine + Tetrahydrofolate + Electron-transferring flavoprotein <=> Glycine + 5,10-Methylenetetrahydrofolate + Reduced electron-transferring flavoprotein (R00611, EC 1.5.8.3). Catalysed by sarcosine dehydrogenase: 117303284.

[GDP-Man biosynthesis, Man => GDP-Man (module M01015, complete in this genome)]
1. D-Mannose <=> D-Mannose 6-phosphate. ATP + D-Mannose <=> ADP + D-Mannose 6-phosphate (R01326, EC 2.7.1.1). Catalysed by hexokinase: 117294321, 117294867, 117295145.
2. D-Mannose 6-phosphate <=> D-Mannose 1-phosphate (R01818, EC 5.4.2.8). Catalysed by phosphomannomutase: 117292099.
3. D-Mannose 1-phosphate <=> GDP-mannose. GTP + D-Mannose 1-phosphate <=> Diphosphate + GDP-mannose (R00885, EC 2.7.7.13). Catalysed by mannose-1-phosphate guanylyltransferase: 117291182, 117307349.

[GABA biosynthesis, eukaryotes, putrescine => GABA (module M00135, complete in this genome)]
1. Putrescine <=> N-Acetylputrescine. Reaction R01156. No gene is listed for this step.
2. N-Acetylputrescine <=> N4-Acetylaminobutanal. N-Acetylputrescine + H2O + Oxygen <=> N4-Acetylaminobutanal + Ammonia + Hydrogen peroxide (R04025, EC 1.4.3.4). Catalysed by monoamine oxidase: 117289023, 117292672, 117298441, 117299418, 117302871, 117302882.
3. N4-Acetylaminobutanal <=> 4-Acetamidobutanoate. N4-Acetylaminobutanal + NAD+ + H2O <=> 4-Acetamidobutanoate + NADH + H+ (R05050, EC 1.2.1.3). Catalysed by aldehyde dehydrogenase (NAD+): 117291540, 117291868, 117295489, 117299232; aldehyde dehydrogenase family 9 member A1: 117302874; aldehyde dehydrogenase family 7 member A1: 117295611.
4. 4-Acetamidobutanoate <=> 4-Aminobutanoate. Reaction R01987. No gene is listed for this step.

[Lactosylceramide biosynthesis (module M00066, complete in this genome)]
1. N-Acylsphingosine <=> Glucosylceramide. UDP-glucose + N-Acylsphingosine <=> UDP + Glucosylceramide (R01497, EC 2.4.1.80). Catalysed by ceramide glucosyltransferase: 117297818.
2. Glucosylceramide <=> Lactosylceramide. Glucosylceramide + UDP-alpha-D-galactose <=> Lactosylceramide + UDP (R03354, EC 2.4.1.274). Catalysed by beta-1,4-galactosyltransferase 6: 117288838, 117295076, 117303878, 117304503; beta-1,4-galactosyltransferase 5: 117289235, 117292926, 117299182.

[Glutathione biosynthesis, glutamate => glutathione (module M00118, complete in this genome)]
1. L-Glutamate <=> gamma-L-Glutamyl-L-cysteine. ATP + L-Glutamate + L-Cysteine <=> ADP + Orthophosphate + gamma-L-Glutamyl-L-cysteine (R00894, EC 6.3.2.2). Catalysed by glutamate---cysteine ligase catalytic subunit: 117300984; glutamate---cysteine ligase regulatory subunit: 117303449.
2. gamma-L-Glutamyl-L-cysteine <=> Glutathione. ATP + gamma-L-Glutamyl-L-cysteine + Glycine <=> ADP + Orthophosphate + Glutathione (R00497, EC 6.3.2.3). Catalysed by glutathione synthase: 117289141, 117289665.

[Sphingosine degradation (module M00100, complete in this genome)]
1. Sphingosine <=> Sphingosine 1-phosphate. Sphingosine + ATP <=> Sphingosine 1-phosphate + ADP (R01926, EC 2.7.1.91). Catalysed by sphingosine kinase: 117292971.
2. Sphingosine 1-phosphate <=> Ethanolamine phosphate. Sphingosine 1-phosphate <=> Ethanolamine phosphate + Hexadecenal (R06516, EC 4.1.2.27). Catalysed by sphinganine-1-phosphate aldolase: 117298561, 117304112.

[Glycogen degradation, glycogen => glucose-6P (module M00855, complete in this genome)]
1. Starch <=> D-Glucose 1-phosphate. Starch + Orthophosphate <=> Amylose + D-Glucose 1-phosphate (R02111, EC 2.4.1.1). Catalysed by glycogen phosphorylase: 117305477; glycogen debranching enzyme: 117297380.
2. D-Glucose 1-phosphate <=> D-Glucose 6-phosphate (R08639, EC 5.4.2.2). Catalysed by phosphoglucomutase: 117297501.

[GDP-L-Fuc biosynthesis, GDP-Man => GDP-L-Fuc (module M01016, complete in this genome)]
1. GDP-mannose <=> GDP-4-dehydro-6-deoxy-D-mannose. GDP-mannose <=> GDP-4-dehydro-6-deoxy-D-mannose + H2O (R00888, EC 4.2.1.47). Catalysed by GDPmannose 4,6-dehydratase: 117288948.
2. GDP-4-dehydro-6-deoxy-D-mannose <=> GDP-L-fucose. GDP-L-fucose + NADP+ <=> GDP-4-dehydro-6-deoxy-D-mannose + NADPH + H+ (R05692, EC 1.1.1.271). Catalysed by GDP-L-fucose synthase: 117291199.

[GDP-L-Fuc biosynthesis, L-Fuc => GDP-L-Fuc (module M01001, complete in this genome)]
1. L-Fucose <=> L-Fucose 1-phosphate. ATP + L-Fucose <=> ADP + L-Fucose 1-phosphate (R03161, EC 2.7.1.52). Catalysed by fucokinase: 117289500.
2. L-Fucose 1-phosphate <=> GDP-L-fucose. GTP + L-Fucose 1-phosphate <=> Diphosphate + GDP-L-fucose (R01951, EC 2.7.7.30). Catalysed by fucose-1-phosphate guanylyltransferase: 117293967.

[O-glycan biosynthesis, mannose type (core M3) (module M00872, partly present)]
1. Dolichyl phosphate D-mannose + [Protein]-L-serine <=> (Man)1 (Ser/Thr)1. Dolichyl phosphate D-mannose + [Protein]-L-serine <=> Dolichyl phosphate + G13027 (R07620, EC 2.4.1.109). Catalysed by dolichyl-phosphate-mannose-protein mannosyltransferase: 117296134, 117306978.
2. (Man)1 (Ser/Thr)1 <=> (GlcNAc)1 (Man)1 (Ser/Thr)1. UDP-N-acetyl-D-glucosamine + G13027 <=> UDP + G13087 (R11407, EC 2.4.1.312). Catalysed by protein O-mannose beta-1,4-N-acetylglucosaminyltransferase: 117289646.
3. (GlcNAc)1 (Man)1 (Ser/Thr)1 <=> O-mannose core M3. G13087 + UDP-N-acetyl-D-galactosamine <=> O-mannose core M3 + UDP (R12292, EC 2.4.1.313). Catalysed by beta-1,3-N-acetylgalactosaminyltransferase 2: 117296782.
4. O-mannose core M3 <=> Phospho-core M3. O-mannose core M3 + ATP <=> Phospho-core M3 + ADP (R12293, EC 2.7.1.183). Catalysed by glycoprotein-mannosyl O6-kinase: 117294405.
5. New starting compound: CTP + D-Ribitol 5-phosphate <=> CDP-ribitol. CTP + D-Ribitol 5-phosphate <=> Diphosphate + CDP-ribitol (R02921, EC 2.7.7.40). Catalysed by D-ribitol-5-phosphate cytidylyltransferase: 117288557.
6. CDP-ribitol + Phospho-core M3 <=> (GalNAc)1 (GlcNAc)1 (Man)1 (Rib-ol)1 (P)2 (Ser/Thr)1. Phospho-core M3 + CDP-ribitol <=> G13093 + CMP (R12294, EC 2.7.8.-). Catalysed by fukutin: 117297391.
7. (GalNAc)1 (GlcNAc)1 (Man)1 (Rib-ol)1 (P)2 (Ser/Thr)1 <=> (GalNAc)1 (GlcNAc)1 (Man)1 (Rib-ol)2 (P)3 (Ser/Thr)1. Reaction R12295. No gene is listed for this step.
8. (GalNAc)1 (GlcNAc)1 (Man)1 (Rib-ol)2 (P)3 (Ser/Thr)1 <=> (GalNAc)1 (GlcNAc)1 (Man)1 (Rib-ol)2 (Xyl)1 (P)3 (Ser/Thr)1. UDP-D-xylose + G13094 <=> UDP + G13095 (R12244, EC 2.4.2.61). Catalysed by alpha-dystroglycan beta1,4-xylosyltransferase: 117304761.
9. (GalNAc)1 (GlcNAc)1 (Man)1 (Rib-ol)2 (Xyl)1 (P)3 (Ser/Thr)1 <=> (GalNAc)1 (GlcA)1 (GlcNAc)1 (Man)1 (Rib-ol)2 (Xyl)1 (P)3 (Ser/Thr)1. G13095 + UDP-D-glucuronate <=> G13096 + UDP (R12296, EC 2.4.1.-). Catalysed by beta-1,4-glucuronyltransferase 1: 117289593.
10. (GalNAc)1 (GlcA)1 (GlcNAc)1 (Man)1 (Rib-ol)2 (Xyl)1 (P)3 (Ser/Thr)1 <=> (GalNAc)1 (GlcA)1 (GlcNAc)1 (Man)1 (Rib-ol)2 (Xyl)2 (P)3 (Ser/Thr)1. G13096 + UDP-D-xylose <=> G13097 + UDP (R12297, EC 2.4.2.-). Catalysed by glycosyltransferase-like protein LARGE: 117293939.
11. (GalNAc)1 (GlcA)1 (GlcNAc)1 (Man)1 (Rib-ol)2 (Xyl)2 (P)3 (Ser/Thr)1 <=> (GalNAc)1 (GlcA)2 (GlcNAc)1 (Man)1 (Rib-ol)2 (Xyl)2 (P)3 (Ser/Thr)1. G13097 + UDP-D-glucuronate <=> G13098 + UDP (R12298, EC 2.4.1.-). Catalysed by glycosyltransferase-like protein LARGE: 117293939.

[GPI-anchor biosynthesis, core oligosaccharide (module M00065, partly present)]
1. 1-Phosphatidyl-D-myo-inositol <=> (GlcNAc)1 (Ino-P)1. UDP-N-acetyl-D-glucosamine + 1-Phosphatidyl-D-myo-inositol <=> UDP + G00143 (R05916, EC 2.4.1.198). Catalysed by phosphatidylinositol N-acetylglucosaminyltransferase subunit A: 117291607; phosphatidylinositol N-acetylglucosaminyltransferase subunit C: 117303202; phosphatidylinositol N-acetylglucosaminyltransferase subunit Q: 117292661; phosphatidylinositol N-acetylglucosaminyltransferase subunit P: 117302196; dolichol phosphate-mannose biosynthesis regulatory protein: 117303257.
2. (GlcNAc)1 (Ino-P)1 <=> (GlcN)1 (Ino-P)1. G00143 + H2O <=> G00144 + Acetate (R05917, EC 3.5.1.89). Catalysed by N-acetylglucosaminylphosphatidylinositol deacetylase: 117306339.
3. (GlcN)1 (Ino-P)1 <=> (GlcN)1 (Ino(acyl)-P)1. G00144 + Palmitoyl-CoA <=> G00145 + CoA (R05918, EC 2.3.-.-). Catalysed by glucosaminylphosphatidylinositol acyltransferase: 117297465.
4. (GlcN)1 (Ino(acyl)-P)1 <=> (GlcN)1 (Ino(acyl)-P)1 (Man)1. Dolichyl phosphate D-mannose + G00145 <=> Dolichyl phosphate + G00146 (R05919, EC 2.4.1.-). Catalysed by GPI mannosyltransferase 1 subunit M: 117288815; GPI mannosyltransferase 1 subunit X: 117292223.
5. (GlcN)1 (Ino(acyl)-P)1 (Man)1 <=> (GlcN)1 (Ino(acyl)-P)1 (Man)2. G00146 + Dolichyl phosphate D-mannose <=> G13128 + Dolichyl phosphate (R12350, EC 2.4.1.-). Catalysed by GPI mannosyltransferase 2: 117299364.
6. (GlcN)1 (Ino(acyl)-P)1 (Man)2 <=> (GlcN)1 (Ino(acyl)-P)1 (Man)2 (EtN)1 (P)1. G13128 + Phosphatidylethanolamine <=> G00148 + 1,2-Diacyl-sn-glycerol (R12351, EC 2.7.-.-). Catalysed by GPI ethanolamine phosphate transferase 1: 117289066.
7. (GlcN)1 (Ino(acyl)-P)1 (Man)2 (EtN)1 (P)1 <=> (GlcN)1 (Ino(acyl)-P)1 (Man)3 (EtN)1 (P)1. Dolichyl phosphate D-mannose + G00148 <=> Dolichyl phosphate + G00149 (R05922, EC 2.4.1.-). Catalysed by GPI mannosyltransferase 3: 117295533.
8. (GlcN)1 (Ino(acyl)-P)1 (Man)3 (EtN)1 (P)1 <=> (GlcN)1 (Ino(acyl)-P)1 (Man)3 (EtN)2 (P)2. Phosphatidylethanolamine + G00149 <=> 1,2-Diacyl-sn-glycerol + G13044 (R08107, EC 2.7.-.-). Catalysed by GPI ethanolamine phosphate transferase 2/3 subunit F: 117297696; GPI ethanolamine phosphate transferase 3 subunit O: 117296175.
9. (GlcN)1 (Ino(acyl)-P)1 (Man)3 (EtN)2 (P)2 <=> (GlcN)1 (Ino(acyl)-P)1 (Man)3 (EtN)3 (P)3. Phosphatidylethanolamine + G13044 <=> 1,2-Diacyl-sn-glycerol + G13152 (R12702, EC 2.7.-.-). Catalysed by GPI ethanolamine phosphate transferase 2/3 subunit F: 117297696; ethanolamine phosphate transferase 2 subunit G: 117297936.

[Photorespiration (module M00532, partly present)]
1. D-Ribulose 1,5-bisphosphate <=> 2-Phosphoglycolate + 3-Phospho-D-glycerate. Reaction R03140. No gene is listed for this step.
2. 2-Phosphoglycolate <=> Glycolate. 2-Phosphoglycolate + H2O <=> Glycolate + Orthophosphate (R01334, EC 3.1.3.18). Catalysed by phosphoglycolate phosphatase: 117305229.
3. Glycolate + Oxygen <=> Glyoxylate + Hydrogen peroxide (R00475, EC 1.1.3.15). Catalysed by (S)-2-hydroxy-acid oxidase: 117288424, 117290963, 117293305, 117295388, 117297915, 117303733, 117303734, 117303919, 117306801.
4. Hydrogen peroxide => Oxygen. 2 Hydrogen peroxide <=> Oxygen + 2 H2O (R00009, EC 1.11.1.6). Catalysed by catalase: 117291479.
5. From the product of step 3: Glyoxylate + L-Glutamate <=> 2-Oxoglutarate + Glycine. Glycine + 2-Oxoglutarate <=> Glyoxylate + L-Glutamate (R00372, EC 2.6.1.44). Catalysed by alanine-glyoxylate transaminase / (R)-3-amino-2-methylpropionate-pyruvate transaminase: 117305989; alanine-glyoxylate transaminase / serine-glyoxylate transaminase / serine-pyruvate transaminase: 117302772.
- Alternative to step 5: Glyoxylate <=> Glycine. L-Alanine + Glyoxylate <=> Pyruvate + Glycine (R00369, EC 2.6.1.44). Catalysed by alanine-glyoxylate transaminase / (R)-3-amino-2-methylpropionate-pyruvate transaminase: 117305989; alanine-glyoxylate transaminase / serine-glyoxylate transaminase / serine-pyruvate transaminase: 117302772.
6. Glycine <=> L-Serine. Reaction R00945 (117287914, 117292603), as in step 1 of module M00141.
7. L-Serine + Glyoxylate <=> Hydroxypyruvate + Glycine (R00588, EC 2.6.1.45). Catalysed by alanine-glyoxylate transaminase / serine-glyoxylate transaminase / serine-pyruvate transaminase: 117302772.
8. Hydroxypyruvate <=> D-Glycerate. D-Glycerate + NAD+ <=> Hydroxypyruvate + NADH + H+ (R01388, EC 1.1.1.81). Catalysed by glyoxylate/hydroxypyruvate reductase: 117303689, 117303692. Alternatively: D-Glycerate + NADP+ <=> Hydroxypyruvate + NADPH + H+ (R01392, EC 1.1.1.79, 1.1.1.81). Catalysed by glyoxylate/hydroxypyruvate reductase: 117303689, 117303692.
9. D-Glycerate <=> 3-Phospho-D-glycerate. Reaction R01514. No gene is listed for this step.
10. From the product of step 7: Glycine <=> Ammonia. Reaction R01221 (117297954, 117307409, 117307435, 117289656), as in step 4 of module M00621.

[Tetrahydrofolate biosynthesis, GTP => THF (module M00126, partly present)]
1. GTP <=> Formamidopyrimidine nucleoside triphosphate. Reaction R00428 (117299009), as in step 1 of module M00842.
2. Formamidopyrimidine nucleoside triphosphate <=> 2,5-Diaminopyrimidine nucleoside triphosphate. Reaction R05046 (117299009), as in step 2 of module M00842.
3. 2,5-Diaminopyrimidine nucleoside triphosphate <=> 2,5-Diamino-6-(5'-triphosphoryl-3',4'-trihydroxy-2'-oxopentyl)-amino-4-oxopyrimidine. Reaction R05048 (117299009), as in step 3 of module M00842.
4. 2,5-Diamino-6-(5'-triphosphoryl-3',4'-trihydroxy-2'-oxopentyl)-amino-4-oxopyrimidine <=> 7,8-Dihydroneopterin 3'-triphosphate. Reaction R04639 (117299009), as in step 4 of module M00842.
5. 7,8-Dihydroneopterin 3'-triphosphate <=> Dihydroneopterin phosphate. Reaction R04638. No gene is listed for this step.
6. Dihydroneopterin phosphate <=> 7,8-Dihydroneopterin. Reaction R04621. No gene is listed for this step.
- Alternative to steps 5-6: 7,8-Dihydroneopterin 3'-triphosphate <=> 7,8-Dihydroneopterin. 7,8-Dihydroneopterin 3'-triphosphate + 3 H2O <=> 7,8-Dihydroneopterin + 3 Orthophosphate (R04620, EC 3.1.3.1). Catalysed by alkaline phosphatase: 117288863, 117302261, 117302262, 117302324, 117302575, 117302577, 117302585.
7. 7,8-Dihydroneopterin <=> 6-(Hydroxymethyl)-7,8-dihydropterin. Reaction R03504. No gene is listed for this step.
8. 6-(Hydroxymethyl)-7,8-dihydropterin <=> 6-Hydroxymethyl-7,8-dihydropterin diphosphate. Reaction R03503. No gene is listed for this step.
9. From the product of step 7: 6-(Hydroxymethyl)-7,8-dihydropterin <=> Dihydropteroate. Reaction R03066. No gene is listed for this step.
10. From the product of step 8: 6-Hydroxymethyl-7,8-dihydropterin diphosphate <=> Dihydropteroate. Reaction R03067. No gene is listed for this step.
11. Dihydropteroate <=> Dihydrofolate. ATP + Dihydropteroate + L-Glutamate <=> ADP + Orthophosphate + Dihydrofolate (R02237, EC 6.3.2.17). Catalysed by folylpolyglutamate synthase: 117303044.
12. Dihydrofolate <=> Tetrahydrofolate. Tetrahydrofolate + NAD+ <=> Dihydrofolate + NADH + H+ (R00936, EC 1.5.1.3). Catalysed by dihydrofolate reductase: 117288210, 117288211. Alternatively: Tetrahydrofolate + NADP+ <=> Dihydrofolate + NADPH + H+ (R00939, EC 1.5.1.3). Catalysed by dihydrofolate reductase: 117288210, 117288211.

[Glucuronate pathway (uronate pathway) (module M00014, partly present)]
1. UDP-glucose <=> UDP-glucuronate. UDP-glucose + H2O + 2 NAD+ <=> UDP-glucuronate + 2 NADH + 2 H+ (R00286, EC 1.1.1.22). Catalysed by UDPglucose 6-dehydrogenase: 117296140.
2. UDP-glucuronate <=> beta-D-Glucuronoside. UDP-glucuronate + ROH <=> UDP + beta-D-Glucuronoside (R01383, EC 2.4.1.17). Catalysed by glucuronosyltransferase: 117288767, 117289131, 117289666, 117290002, 117295802, 117298734, 117298735, 117298901, 117301295, 117303607, 117305871, 117305986.
3. beta-D-Glucuronoside <=> D-Glucuronate. H2O + beta-D-Glucuronoside <=> D-Glucuronate + Alcohol (R01478, EC 3.2.1.31). Catalysed by beta-glucuronidase: 117290308.
4. D-Glucuronate <=> L-Gulonate. Reaction R01481. No gene is listed for this step.
5. L-Gulonate <=> 3-Dehydro-L-gulonate. L-Gulonate + NAD+ <=> 3-Dehydro-L-gulonate + NADH + H+ (R02640, EC 1.1.1.45). Catalysed by L-gulonate 3-dehydrogenase: 117296267, 117296268.
6. 3-Dehydro-L-gulonate <=> L-Xylulose. 3-Dehydro-L-gulonate <=> L-Xylulose + CO2 (R01905, EC 4.1.1.34). Catalysed by dehydro-L-gulonate decarboxylase: 117306680.
7. L-Xylulose <=> Xylitol. Xylitol + NADP+ <=> L-Xylulose + NADPH + H+ (R01904, EC 1.1.1.10). Catalysed by L-xylulose reductase: 117292434.
8. Xylitol <=> D-Xylulose. Xylitol + NAD+ <=> D-Xylulose + NADH + H+ (R01896, EC 1.1.1.14). Catalysed by L-iditol 2-dehydrogenase: 117295326, 117295327, 117295328.
9. D-Xylulose <=> D-Xylulose 5-phosphate. ATP + D-Xylulose <=> ADP + D-Xylulose 5-phosphate (R01639, EC 2.7.1.17). Catalysed by xylulokinase: 117287923.

[Heme biosynthesis, plants and bacteria, glutamate => heme (module M00121, partly present)]
1. L-Glutamate <=> L-Glutamyl-tRNA(Glu). tRNA(Glu) + L-Glutamate + ATP <=> L-Glutamyl-tRNA(Glu) + Diphosphate + AMP (R05578, EC 6.1.1.17). Catalysed by glutamyl-tRNA synthetase: 117294546; bifunctional glutamyl/prolyl-tRNA synthetase: 117289645.
2. L-Glutamyl-tRNA(Glu) <=> (S)-4-Amino-5-oxopentanoate. Reaction R04109. No gene is listed for this step.
3. (S)-4-Amino-5-oxopentanoate <=> 5-Aminolevulinate. Reaction R02272. No gene is listed for this step.
4. 5-Aminolevulinate <=> Porphobilinogen. Reaction R00036. No gene is listed for this step.
5. Porphobilinogen <=> Hydroxymethylbilane. 4 Porphobilinogen + H2O <=> Hydroxymethylbilane + 4 Ammonia (R00084, EC 2.5.1.61). Catalysed by hydroxymethylbilane synthase: 117301618.
6. Hydroxymethylbilane <=> Uroporphyrinogen III. Hydroxymethylbilane <=> Uroporphyrinogen III + H2O (R03165, EC 4.2.1.75). Catalysed by uroporphyrinogen-III synthase: 117294565.
7. Uroporphyrinogen III <=> Coproporphyrinogen III. Uroporphyrinogen III <=> Coproporphyrinogen III + 4 CO2 (R03197, EC 4.1.1.37). Catalysed by uroporphyrinogen decarboxylase: 117298031.
8. Coproporphyrinogen III <=> Protoporphyrinogen IX. Coproporphyrinogen III + Oxygen <=> Protoporphyrinogen IX + 2 CO2 + 2 H2O (R03220, EC 1.3.3.3). Catalysed by coproporphyrinogen III oxidase: 117296499.
9. Protoporphyrinogen IX <=> Protoporphyrin. Protoporphyrinogen IX + 3 Oxygen <=> Protoporphyrin + 3 Hydrogen peroxide (R03222, EC 1.3.3.4). Catalysed by protoporphyrinogen/coproporphyrinogen III oxidase: 117301455.
10. Protoporphyrin <=> Heme. Protoporphyrin + Fe2+ <=> Heme + 2 H+ (R00310, EC 4.98.1.1). Catalysed by protoporphyrin/coproporphyrin ferrochelatase: 117288154.

[Ascorbate biosynthesis, animals, glucose-1P => ascorbate (module M00129, partly present)]
1. D-Glucose 1-phosphate <=> UDP-glucose. Reaction R00289 (117290106), as in step 3 of module M00549.
2. UDP-glucose <=> UDP-glucuronate. Reaction R00286 (117296140), as in step 1 of module M00014.
3. UDP-glucuronate <=> beta-D-Glucuronoside. Reaction R01383 (117288767, 117289131, 117289666, 117290002, 117295802, 117298734, 117298735, 117298901, 117301295, 117303607, 117305871, 117305986), as in step 2 of module M00014.
4. beta-D-Glucuronoside <=> D-Glucuronate. Reaction R01478 (117290308), as in step 3 of module M00014.
5. D-Glucuronate <=> L-Gulonate. Reaction R01481. No gene is listed for this step.
6. L-Gulonate <=> L-Gulono-1,4-lactone. L-Gulono-1,4-lactone + H2O <=> L-Gulonate (R02933, EC 3.1.1.17). Catalysed by gluconolactonase: 117302988.
7. L-Gulono-1,4-lactone => Ascorbate. L-Gulono-1,4-lactone + Oxygen <=> L-xylo-Hexulonolactone + Hydrogen peroxide (R03184, EC 1.1.3.8). Catalysed by L-gulonolactone oxidase: 117299329. Then: Ascorbate <=> L-xylo-Hexulonolactone (R00647). Non-enzymatic. Alternatively: L-Gulono-1,4-lactone + Oxygen <=> Ascorbate + Hydrogen peroxide (R10053, EC 1.1.3.8). Catalysed by L-gulonolactone oxidase: 117299329.

[De novo pyrimidine biosynthesis, glutamine (+ PRPP) => UMP (module M00051, partly present)]
1. L-Glutamine <=> Carbamoyl phosphate. 2 ATP + L-Glutamine + HCO3- + H2O <=> 2 ADP + Orthophosphate + L-Glutamate + Carbamoyl phosphate (R00575, EC 6.3.5.5). Catalysed by carbamoyl-phosphate synthase / aspartate carbamoyltransferase / dihydroorotase: 117304780.
2. Carbamoyl phosphate <=> N-Carbamoyl-L-aspartate. Carbamoyl phosphate + L-Aspartate <=> Orthophosphate + N-Carbamoyl-L-aspartate (R01397, EC 2.1.3.2). Catalysed by carbamoyl-phosphate synthase / aspartate carbamoyltransferase / dihydroorotase: 117304780.
3. N-Carbamoyl-L-aspartate <=> (S)-Dihydroorotate. (S)-Dihydroorotate + H2O <=> N-Carbamoyl-L-aspartate (R01993, EC 3.5.2.3). Catalysed by carbamoyl-phosphate synthase / aspartate carbamoyltransferase / dihydroorotase: 117304780.
4. (S)-Dihydroorotate <=> Orotate. (S)-Dihydroorotate + Quinone <=> Orotate + Hydroquinone (R01868, EC 1.3.5.2). Catalysed by dihydroorotate dehydrogenase: 117289187.
5. Orotate + 5-Phospho-alpha-D-ribose 1-diphosphate <=> Orotidine 5'-phosphate. Orotidine 5'-phosphate + Diphosphate <=> Orotate + 5-Phospho-alpha-D-ribose 1-diphosphate (R01870, EC 2.4.2.10). Catalysed by uridine monophosphate synthetase: 117293950.
6. Orotidine 5'-phosphate <=> UMP. Orotidine 5'-phosphate <=> UMP + CO2 (R00965, EC 4.1.1.23). Catalysed by uridine monophosphate synthetase: 117293950.

[Malonate semialdehyde pathway, propanoyl-CoA => acetyl-CoA (module M00013, partly present)]
1. Propanoyl-CoA <=> Propenoyl-CoA. Electron-transferring flavoprotein + Propanoyl-CoA <=> Reduced electron-transferring flavoprotein + Propenoyl-CoA (R04432, EC 1.3.8.1). Catalysed by butyryl-CoA dehydrogenase: 117290884. Alternatively: Propanoyl-CoA + Oxygen <=> Propenoyl-CoA + Hydrogen peroxide (R12356, EC 1.3.3.6). Catalysed by acyl-CoA oxidase: 117290730, 117300824, 117307137.
2. Propenoyl-CoA <=> 3-Hydroxypropionyl-CoA. 3-Hydroxypropionyl-CoA <=> Propenoyl-CoA + H2O (R03045, EC 4.2.1.17). Catalysed by enoyl-CoA hydratase: 117293121; enoyl-CoA hydratase / 3-hydroxyacyl-CoA dehydrogenase / 3,2-trans-enoyl-CoA isomerase: 117299859; enoyl-CoA hydratase / long-chain 3-hydroxyacyl-CoA dehydrogenase: 117304517.
3. 3-Hydroxypropionyl-CoA <=> 3-Hydroxypropanoate. 3-Hydroxypropanoate + CoA <=> 3-Hydroxypropionyl-CoA + H2O (R03158, EC 3.1.2.4). Catalysed by 3-hydroxyisobutyryl-CoA hydrolase: 117287736.
4. 3-Hydroxypropanoate <=> 3-Oxopropanoate. Reaction R01608. No gene is listed for this step.
5. 3-Oxopropanoate <=> Acetyl-CoA. 3-Oxopropanoate + CoA + NAD+ <=> Acetyl-CoA + CO2 + NADH + H+ (R00705, EC 1.2.1.18, 1.2.1.27). Catalysed by malonate-semialdehyde dehydrogenase (acetylating) / methylmalonate-semialdehyde dehydrogenase: 117291161. Alternatively: 3-Oxopropanoate + CoA + NADP+ <=> Acetyl-CoA + CO2 + NADPH + H+ (R00706, EC 1.2.1.18). Catalysed by malonate-semialdehyde dehydrogenase (acetylating) / methylmalonate-semialdehyde dehydrogenase: 117291161.

[N-glycan biosynthesis, complex type (module M00075, partly present)]
1. (GlcNAc)3 (Man)5 (Asn)1 <=> (GlcNAc)3 (Man)3 (Asn)1. G00013 + 2 H2O <=> G00014 + 2 alpha-D-Mannose (R05984, EC 3.2.1.114). Catalysed by alpha-mannosidase II: 117288503.
2. (GlcNAc)3 (Man)3 (Asn)1 <=> (GlcNAc)4 (Man)3 (Asn)1. UDP-N-acetyl-D-glucosamine + G00014 <=> UDP + G00015 (R05985, EC 2.4.1.143). Catalysed by alpha-1,6-mannosyl-glycoprotein beta-1,2-N-acetylglucosaminyltransferase: 117294874.
3. (GlcNAc)4 (Man)3 (Asn)1 <=> (GlcNAc)5 (Man)3 (Asn)1. Reaction R05986. No gene is listed for this step.
4. From the product of step 2: (GlcNAc)4 (Man)3 (Asn)1 <=> (GlcNAc)5 (Man)3 (Asn)1. UDP-N-acetyl-D-glucosamine + G00015 <=> UDP + G00020 (R05987, EC 2.4.1.145). Catalysed by alpha-1,3-mannosylglycoprotein beta-1,4-N-acetylglucosaminyltransferase A/B: 117293325.
5. (GlcNAc)5 (Man)3 (Asn)1 <=> (GlcNAc)6 (Man)3 (Asn)1. UDP-N-acetyl-D-glucosamine + G00020 <=> UDP + G00021 (R05991, EC 2.4.1.155). Catalysed by alpha-1,3(6)-mannosylglycoprotein beta-1,6-N-acetyl-glucosaminyltransferase: 117291477.
6. (GlcNAc)6 (Man)3 (Asn)1 <=> (GlcNAc)7 (Man)3 (Asn)1. UDP-N-acetyl-D-glucosamine + G00021 <=> UDP + G00022 (R05992, EC 2.4.1.201). Catalysed by alpha-1,3-mannosylglycoprotein beta-1,4-N-acetylglucosaminyltransferase C: 117307197.
7. From the product of step 2: (GlcNAc)4 (Man)3 (Asn)1 <=> Core fucose. GDP-L-fucose + G00015 <=> GDP + Core fucose (R05988, EC 2.4.1.68). Catalysed by glycoprotein 6-alpha-L-fucosyltransferase: 117289676.
8. Core fucose <=> (Gal)2 (GlcNAc)4 (LFuc)1 (Man)3 (Asn)1. Reaction R05989. No gene is listed for this step.
9. (Gal)2 (GlcNAc)4 (LFuc)1 (Man)3 (Asn)1 <=> DS 3. Reaction R05990. No gene is listed for this step.

[beta-Oxidation, peroxisome, tri/dihydroxycholestanoyl-CoA => choloyl/chenodeoxycholoyl-CoA (module M00862, partly present)]
1. (25S)-3alpha,7alpha,12alpha-Trihydroxy-5beta-cholestan-26-oyl-CoA <=> (24E)-3alpha,7alpha,12alpha-Trihydroxy-5beta-cholest-24-enoyl-CoA. Reaction R08735. No gene is listed for this step.
2. (24E)-3alpha,7alpha,12alpha-Trihydroxy-5beta-cholest-24-enoyl-CoA <=> (24R,25R)-3alpha,7alpha,12alpha,24-Tetrahydroxy-5beta-cholestanoyl-CoA. (24R,25R)-3alpha,7alpha,12alpha,24-Tetrahydroxy-5beta-cholestanoyl-CoA <=> (24E)-3alpha,7alpha,12alpha-Trihydroxy-5beta-cholest-24-enoyl-CoA + H2O (R04813, EC 4.2.1.107). Catalysed by (3R)-3-hydroxyacyl-CoA dehydrogenase / 3a,7a,12a-trihydroxy-5b-cholest-24-enoyl-CoA hydratase / enoyl-CoA hydratase 2: 117295945.
3. (24R,25R)-3alpha,7alpha,12alpha,24-Tetrahydroxy-5beta-cholestanoyl-CoA <=> 3alpha,7alpha,12alpha-Trihydroxy-5beta-24-oxocholestanoyl-CoA. (24R,25R)-3alpha,7alpha,12alpha,24-Tetrahydroxy-5beta-cholestanoyl-CoA + NAD+ <=> 3alpha,7alpha,12alpha-Trihydroxy-5beta-24-oxocholestanoyl-CoA + NADH + H+ (R04812, EC 1.1.1.-). Catalysed by (3R)-3-hydroxyacyl-CoA dehydrogenase / 3a,7a,12a-trihydroxy-5b-cholest-24-enoyl-CoA hydratase / enoyl-CoA hydratase 2: 117295945.
4. 3alpha,7alpha,12alpha-Trihydroxy-5beta-24-oxocholestanoyl-CoA <=> Choloyl-CoA. Propanoyl-CoA + Choloyl-CoA <=> CoA + 3alpha,7alpha,12alpha-Trihydroxy-5beta-24-oxocholestanoyl-CoA (R03719, EC 2.3.1.176). Catalysed by sterol carrier protein 2: 117297920.
5. New starting compound: (25S)-3alpha,7alpha-Dihydroxy-5beta-cholestanoyl-CoA <=> (24E)-3alpha,7alpha-Dihydroxy-5beta-cholest-24-enoyl-CoA. Reaction R08740. No gene is listed for this step.
6. (24E)-3alpha,7alpha-Dihydroxy-5beta-cholest-24-enoyl-CoA <=> (24R,25R)-3alpha,7alpha,24-Trihydroxy-5beta-cholestanoyl-CoA. (24E)-3alpha,7alpha-Dihydroxy-5beta-cholest-24-enoyl-CoA + H2O <=> (24R,25R)-3alpha,7alpha,24-Trihydroxy-5beta-cholestanoyl-CoA (R04809, EC 4.2.1.107). Catalysed by (3R)-3-hydroxyacyl-CoA dehydrogenase / 3a,7a,12a-trihydroxy-5b-cholest-24-enoyl-CoA hydratase / enoyl-CoA hydratase 2: 117295945.
7. (24R,25R)-3alpha,7alpha,24-Trihydroxy-5beta-cholestanoyl-CoA <=> 3alpha,7alpha-Dihydroxy-5beta-24-oxocholestanoyl-CoA. (24R,25R)-3alpha,7alpha,24-Trihydroxy-5beta-cholestanoyl-CoA + NAD+ <=> 3alpha,7alpha-Dihydroxy-5beta-24-oxocholestanoyl-CoA + NADH + H+ (R04810, EC 1.1.1.-). Catalysed by (3R)-3-hydroxyacyl-CoA dehydrogenase / 3a,7a,12a-trihydroxy-5b-cholest-24-enoyl-CoA hydratase / enoyl-CoA hydratase 2: 117295945.
8. 3alpha,7alpha-Dihydroxy-5beta-24-oxocholestanoyl-CoA <=> Chenodeoxycholoyl-CoA. Propanoyl-CoA + Chenodeoxycholoyl-CoA <=> CoA + 3alpha,7alpha-Dihydroxy-5beta-24-oxocholestanoyl-CoA (R04811, EC 2.3.1.176). Catalysed by sterol carrier protein 2: 117297920.

[NAD biosynthesis, aspartate => quinolinate => NAD (module M00115, partly present)]
1. L-Aspartate <=> Iminoaspartate. L-Aspartate + NAD+ <=> Iminoaspartate + NADH + H+ (R07410, EC 1.4.1.21). Catalysed by aspartate dehydrogenase: 117290402. Alternatively: L-Aspartate + NADP+ <=> Iminoaspartate + NADPH + H+ (R07407, EC 1.4.1.21). Catalysed by aspartate dehydrogenase: 117290402.
2. Iminoaspartate <=> Quinolinate. Reaction R04292. No gene is listed for this step.
3. Quinolinate <=> Nicotinate D-ribonucleotide. Reaction R03348 (117289914), as in step 7 of module M00912.
4. Nicotinate D-ribonucleotide <=> Deamino-NAD+. Reaction R03005 (117295130), as in step 8 of module M00912.
5. Deamino-NAD+ <=> NAD+. Reaction R00257 (117291538), as in step 9 of module M00912.

[Heme biosynthesis, bacteria, glutamyl-tRNA => coproporphyrin III => heme (module M00926, partly present)]
1. L-Glutamyl-tRNA(Glu) <=> (S)-4-Amino-5-oxopentanoate. Reaction R04109. No gene is listed for this step.
2. (S)-4-Amino-5-oxopentanoate <=> 5-Aminolevulinate. Reaction R02272. No gene is listed for this step.
3. 5-Aminolevulinate <=> Porphobilinogen. Reaction R00036. No gene is listed for this step.
4. Porphobilinogen <=> Hydroxymethylbilane. Reaction R00084 (117301618), as in step 5 of module M00121.
5. Hydroxymethylbilane <=> Uroporphyrinogen III. Reaction R03165 (117294565), as in step 6 of module M00121.
6. Uroporphyrinogen III <=> Coproporphyrinogen III. Reaction R03197 (117298031), as in step 7 of module M00121.
7. Coproporphyrinogen III <=> Coproporphyrin III. Coproporphyrinogen III + 3 Oxygen <=> Coproporphyrin III + 3 Hydrogen peroxide (R04178, EC 1.3.3.15). Catalysed by protoporphyrinogen/coproporphyrinogen III oxidase: 117301455.
8. Coproporphyrin III <=> Fe-coproporphyrin III. Fe-coproporphyrin III + 2 H+ <=> Coproporphyrin III + Fe2+ (R11329, EC 4.99.1.9). Catalysed by protoporphyrin/coproporphyrin ferrochelatase: 117288154.
9. Fe-coproporphyrin III <=> Heme. Reaction R11522. No gene is listed for this step.

[O-glycan biosynthesis, mucin type core (module M00056, partly present)]
1. [Protein]-L-serine + UDP-N-acetyl-D-galactosamine <=> Tn antigen. UDP-N-acetyl-D-galactosamine + [Protein]-L-serine <=> UDP + Tn antigen (R05907, EC 2.4.1.41). Catalysed by polypeptide N-acetylgalactosaminyltransferase: 117287913, 117289123, 117289243, 117289296, 117293450, 117294654, 117299788, 117299944, 117300188, 117300221, 117300316, 117300363, 117300403, 117300405.
2. Tn antigen <=> Thomsen-Friedenreich antigen. UDP-D-galactose + Tn antigen <=> UDP + Thomsen-Friedenreich antigen (R05908, EC 2.4.1.122). Catalysed by glycoprotein-N-acetylgalactosamine 3-beta-galactosyltransferase: 117300100, 117300101, 117300207, 117300266.
3. Thomsen-Friedenreich antigen <=> (Gal)1 (GalNAc)1 (GlcNAc)1 (Ser/Thr)1. UDP-N-acetyl-D-glucosamine + Thomsen-Friedenreich antigen <=> UDP + G00025 (R05912, EC 2.4.1.102). Catalysed by beta-1,3-galactosyl-O-glycosyl-glycoprotein beta-1,6-N-acetylglucosaminyltransferase: 117297732; beta-1,6-N-acetylglucosaminyltransferase 4: 117307388.
4. From the product of step 1: Tn antigen <=> (GalNAc)1 (GlcNAc)1 (Ser/Thr)1. Reaction R05909. No gene is listed for this step.
5. (GalNAc)1 (GlcNAc)1 (Ser/Thr)1 <=> (GalNAc)1 (GlcNAc)2 (Ser/Thr)1. Reaction R05915. No gene is listed for this step.
6. From the product of step 1: Tn antigen <=> (GalNAc)1 (GlcNAc)1 (Ser/Thr)1. UDP-N-acetyl-D-glucosamine + Tn antigen <=> UDP + G00031 (R05910, EC 2.4.1.102). Catalysed by beta-1,3-galactosyl-O-glycosyl-glycoprotein beta-1,6-N-acetylglucosaminyltransferase: 117297732.

[Lipoic acid biosynthesis, plants and bacteria, octanoyl-ACP => dihydrolipoyl-E2/H (module M00881, partly present)]
1. Octanoyl-[acp] <=> [Lipoyl-carrier protein E2]-N6-octanoyl-L-lysine. Octanoyl-[acp] + Lipoyl-carrier protein E2 <=> [Lipoyl-carrier protein E2]-N6-octanoyl-L-lysine + Acyl-carrier protein (R12427, EC 2.3.1.181). Catalysed by lipoyltransferase 1: 117305292.
2. [Lipoyl-carrier protein E2]-N6-octanoyl-L-lysine <=> Enzyme N6-(dihydrolipoyl)lysine. [Lipoyl-carrier protein E2]-N6-octanoyl-L-lysine + [Fe-S] cluster scaffold protein carrying a [4Fe-4S]2+ cluster + 2 S-Adenosyl-L-methionine + 2 Reduced [2Fe-2S] ferredoxin + 8 H+ <=> Enzyme N6-(dihydrolipoyl)lysine + [Fe-S] cluster scaffold protein + 2 Hydrogen sulfide + 4 Fe2+ + 2 L-Methionine + 2 5'-Deoxyadenosine + 2 Oxidized [2Fe-2S] ferredoxin (R12423, EC 2.8.1.8). Catalysed by lipoyl synthase: 117305523.
3. From the substrate of step 1: Octanoyl-[acp] <=> [Glycine cleavage system H]-N6-octanoyl-L-lysine. Reaction R12428 (117298951), as in step 1 of module M00883.
4. [Glycine cleavage system H]-N6-octanoyl-L-lysine <=> Dihydrolipoylprotein. Reaction R12424 (117305523), as in step 2 of module M00883.

[Betaine degradation, bacteria, betaine => pyruvate (module M00975, partly present)]
1. Betaine <=> N,N-Dimethylglycine. Reaction R13016. No gene is listed for this step.
2. N,N-Dimethylglycine <=> Sarcosine. Reaction R01565 (117296182), as in step 2 of module M00974.
3. Sarcosine <=> Glycine. Sarcosine + H2O + Oxygen <=> Glycine + Formaldehyde + Hydrogen peroxide (R00610, EC 1.5.3.1). Catalysed by sarcosine oxidase / L-pipecolate oxidase: 117289370, 117289905, 117290029, 117290030, 117290635, 117290968.
4. Glycine <=> L-Serine. Reaction R00945 (117287914, 117292603), as in step 1 of module M00141.
5. L-Serine <=> Pyruvate. L-Serine <=> Pyruvate + Ammonia (R00220, EC 4.3.1.17, 4.3.1.19). Catalysed by threonine dehydratase: 117298012; L-serine/L-threonine ammonia-lyase: 117290878.

[C19-Steroid hormone biosynthesis, pregnenolone => testosterone => dihydrotestosterone (module M00976, partly present)]
1. Pregnenolone <=> 17alpha-Hydroxypregnenolone. Pregnenolone + [Reduced NADPH---hemoprotein reductase] + Oxygen <=> 17alpha-Hydroxypregnenolone + [Oxidized NADPH---hemoprotein reductase] + H2O (R03783, EC 1.14.14.19). Catalysed by steroid 17alpha-monooxygenase / 17alpha-hydroxyprogesterone deacetylase: 117299790, 117304840.
2. 17alpha-Hydroxypregnenolone <=> Dehydroepiandrosterone. 17alpha-Hydroxypregnenolone + [Reduced NADPH---hemoprotein reductase] + Oxygen <=> Dehydroepiandrosterone + Acetate + [Oxidized NADPH---hemoprotein reductase] + H2O (R08517, EC 1.14.14.32). Catalysed by steroid 17alpha-monooxygenase / 17alpha-hydroxyprogesterone deacetylase: 117299790, 117304840.
